Holdemania_filiformis_VPI_J1_31B_1_DSM_12042 (opencobra/cobratoolbox), a genome-scale metabolic model of Holdemania filiformis: subsystems with one or two reactions

Tropane, piperidine and pyridine alkaloid biosynthesis
1. 2-Aminoadipate 6-semialdehyde, EC 1.2.1.31, 1.4.1.18
   L-allysine -> H+ + H2O + 1-piperideine-6-carboxylate  (cytosol)

beta-Alanine metabolism
1. Aminobutyraldehyde dehydrogenase, EC 1.2.1.-, 1.2.1.19, 1.2.1.3
   H2O + NAD+ + 4-Aminobutanal -> 2 H+ + NADH + 4-Aminobutanoate  (cytosol)
   Genes: 545696.5.peg.2424
2. 4-Aminobutyraldehyde:nad[c]+ oxidoreductase
   H2O + NADP+ + 4-Aminobutanal <-> 2 H+ + NADPH + 4-Aminobutanoate  (cytosol)
   Genes: 545696.5.peg.2424

Ubiquinone and other terpenoid-quinone biosynthesis
1. S-adenosylmethione:2-demthylmenaquinone methyltransferase (menaquinone 8)
   2-Demethylmenaquinone 8 + S-Adenosyl-L-methionine <-> H+ + S-Adenosyl-L-homocysteine + Menaquinone 8  (cytosol)
   Genes: 545696.5.peg.3450
2. 2-heptaprenyl-1,4-naphthoquinone methyltransferase (EC 2.1.1.163)
   S-Adenosyl-L-methionine + Demethylphylloquinone <-> H+ + S-Adenosyl-L-homocysteine + phylloquinone  (cytosol)
   Genes: 545696.5.peg.3450

Ascorbate and aldarate metabolism
1. L-ascorbate 6-phosphate lactonase, EC 3.1.1, 3.1.1.-
   H2O + L-ascorbate-6-phosphate -> H+ + 3-keto-L-gulonate-6-phosphate  (cytosol)
   Genes: 545696.5.peg.652

Energy metabolism
1. ATP synthase (four protons for one ATP)
   phosphate [cytosol] + ADP [cytosol] + 4 H+ [extracellular space] -> 3 H+ [cytosol] + H2O [cytosol] + ATP [cytosol]
   Genes: 545696.5.peg.959 and 545696.5.peg.960 and 545696.5.peg.961 and 545696.5.peg.962 and 545696.5.peg.963 and 545696.5.peg.964 and 545696.5.peg.965 and 545696.5.peg.966

Nitrogen metabolism
1. carbamate hydro-lyase
   2 H+ + Carbamate <-> CO2 + Ammonium  (cytosol)

Benzoate degradation
1. 4-carboxymuconolactone decarboxylase, EC 4.1.1.44
   H+ + 2-Carboxy-2,5-dihydro-5-oxofuran-2-acetate -> CO2 + 5-Oxo-4,5-dihydrofuran-2-acetate  (cytosol)
   Genes: 545696.5.peg.2012

Nucleotide sugar metabolism
1. glucose-1-phosphate thymidylyltransferase, EC 2.7.7.24
   H+ + dTTP + D-Glucose 1-phosphate -> Diphosphate + dTDP-glucose(2-)  (cytosol)
   Genes: 545696.5.peg.2273
2. dTDPglucose 4,6-dehydratase, EC 4.2.1.46
   dTDP-glucose(2-) -> H2O + dTDP-4-dehydro-6-deoxy-alpha-D-glucose(2-)  (cytosol)
   Genes: 545696.5.peg.2271

Urea cycle
1. L-glutamate 5-semialdehyde dehydratase (spontaneous)
   L-Glutamate 5-semialdehyde -> H+ + H2O + 1-Pyrroline-5-carboxylate  (cytosol)

tRNA Charging
1. Glutamyl-tRNA synthetase, EC 6.1.1, 6.1.1.17, 6.1.1.24
   L-glutamate(1-) + ATP + tRNA (Glu) -> AMP + Diphosphate + L-Glutamyl-tRNA(Glu)  (cytosol)
   Genes: 545696.5.peg.2826

Lipopolysaccharide biosynthesis
1. D-glycero-D-manno-heptose 1,7-bisphosphate phosphatase
   H2O + D-Glycero-D-manno-heptose 1,7-bisphosphate -> phosphate + D-Glycero-D-manno-heptose 1-phosphate  (cytosol)
   Genes: 545696.5.peg.2589

Miscellaneous
1. carboxylic acid dissociation
   H2O + CO2 <-> H+ + Bicarbonate  (cytosol)

Histidine metabolism
1. histidinol-phosphatase, EC 3.1.3.15
   H2O + L-Histidinol phosphate -> phosphate + L-Histidinol  (cytosol)
   Genes: 545696.5.peg.1559 or 545696.5.peg.201 or 545696.5.peg.249 or 545696.5.peg.3331 or 545696.5.peg.554
2. Imidazole acetaldeyde dehydrogenase, EC 1.2.1.3
   H2O + NAD+ + imidazole-4-acetaldehyde -> 2 H+ + NADH + imidazol-4-ylacetate  (cytosol)
   Genes: 545696.5.peg.2424

Propanoate metabolism
1. 2-Oxobutanoate formate lyase, EC 2.3.1, 2.3.1.54
   CoA + 2-Oxobutanoate -> Formate + Propanoyl-CoA  (cytosol)
   Genes: 545696.5.peg.3190 and 545696.5.peg.3192
2. Propionate kinase, EC 2.7.2.15
   ADP + Propanoyl phosphate <-> ATP + propionate  (cytosol)
   Genes: 545696.5.peg.2892

Oxidative phosphorylation
1. inorganic diphosphatase, EC 3.6.1.1
   H2O + Diphosphate -> H+ + 2 phosphate  (cytosol)
   Genes: 545696.5.peg.3411 or 545696.5.peg.970

Plant polysaccharide degradation
1. raffinose hydrolyzing enzyme, EC 3.2.1.26
   H2O + Raffinose -> D-Fructose + Melibiose  (cytosol)
   Genes: 545696.5.peg.3195
2. sucrose hydrolyzing enzyme, EC 2.4.1.10, 2.4.1.4, 2.4.1.9
   H2O + Sucrose -> D-glucose + D-Fructose  (cytosol)
   Genes: 545696.5.peg.3379

Lipoate metabolism
1. RE1944, EC 2.7.7.63, 6.3.1.20
   ATP + Lipoate <-> Diphosphate + lipoyl-AMP(1-)  (cytosol)
   Genes: 545696.5.peg.2965

Others
1. RE3351C
   H2O + 5-Hydroxyisourate <-> CO2 + (R)-Allantoin  (cytosol)

ROS detoxification
1. hydrogen peroxide reductase (thioredoxin), EC 1.11.1.15, 1.11.1.16
   Reduced thioredoxin + Hydrogen peroxide -> 2 H2O + Oxidized thioredoxin  (cytosol)
   Genes: 545696.5.peg.1189 or 545696.5.peg.1590

Thiamine metabolism
1. thiazole phosphate synthesis
   ATP + L-cysteine + 1-deoxy-D-xylulose 5-phosphate + L-tyrosine -> H+ + H2O + CO2 + AMP + Diphosphate + L-alanine + 4-Hydroxy-benzyl alcohol + 4-Methyl-5-(2-phosphoethyl)-thiazole  (cytosol)
   Genes: 545696.5.peg.1475
2. Thiamin pyrophosphokinase (EC 2.7.6.2)
   ATP + Thiamin -> H+ + Thiamine diphosphate + AMP  (cytosol)
   Genes: 545696.5.peg.1331

Sulfur metabolism
1. Thioredoxin reductase (EC 1.8.1.9)
   H+ + NADPH + Oxidized thioredoxin <-> NADP+ + Reduced thioredoxin  (cytosol)
   Genes: 545696.5.peg.1589 or 545696.5.peg.165

Unassigned
1. D-Glyceraldehyde:NAD+ oxidoreductase Glycerolipid metabolism EC:1.2.1.3
   H2O + NAD+ + D-Glyceraldehyde <-> 2 H+ + NADH + D-glycerate  (cytosol)
   Genes: 545696.5.peg.2424
2. ATP:(R)-glycerate 3-phosphotransferase Glycine, serine and threonine metabolism EC:2.7.1.31
   ATP + D-glycerate -> H+ + ADP + 3-Phospho-D-glycerate  (cytosol)
   Genes: 545696.5.peg.1040 or (545696.5.peg.348 and 545696.5.peg.349 and 545696.5.peg.350)